GCF_022693485.1 (pascalaldo/bigg_models_data): Pentose phosphate pathway
Organism: an organism or community that the file does not name
14 reactions and 36 genes.
The model file names no subsystems; reactions are grouped by the subsystem or pathway that their identifiers have in BiGG, VMH, KEGG or MetaCyc, so a group may be only a fragment of its pathway.

- D-Glucose 6-phosphate + Nicotinamide adenine dinucleotide phosphate ⇌ 6-phospho-D-glucono-1,5-lactone + H+ + Nicotinamide adenine dinucleotide phosphate - reduced in the cytosol. Glucose 6-phosphate dehydrogenase (EC 1.1.1.363, 1.1.1.49), encoded by CLOINNGCF_022693485_20340. Rhea 15841, 15842; KEGG R00835; MetaNetX MNXR99907.
- 6-phospho-D-glucono-1,5-lactone + H2O → 6-Phospho-D-gluconate + H+ in the cytosol. 6-phosphogluconolactonase (EC 3.1.1.31), encoded by CLOINNGCF_022693485_09205 or CLOINNGCF_022693485_20330. Rhea 12556, 12557; KEGG R02035; MetaNetX MNXR102539.
- 6-Phospho-D-gluconate → 2-Dehydro-3-deoxy-D-gluconate 6-phosphate + H2O in the cytosol. 6-phosphogluconate dehydratase (EC 4.2.1.12), encoded by CLOINNGCF_022693485_13555. Rhea 17277, 17278; KEGG R02036; MetaNetX MNXR97898.
- 2-Dehydro-3-deoxy-D-gluconate 6-phosphate → Glyceraldehyde 3-phosphate + Pyruvate in the cytosol. 2-dehydro-3-deoxy-phosphogluconate aldolase (EC 4.1.2.14, 4.1.2.55), encoded by CLOINNGCF_022693485_01935 or CLOINNGCF_022693485_02025 or CLOINNGCF_022693485_17165 or CLOINNGCF_022693485_19770 or CLOINNGCF_022693485_23245. Rhea 17089, 17090; KEGG R05605; MetaNetX MNXR97897.
- Glyceraldehyde 3-phosphate + Sedoheptulose 7-phosphate ⇌ D-Erythrose 4-phosphate + D-Fructose 6-phosphate in the cytosol. Transaldolase (EC 2.2.1.2), encoded by CLOINNGCF_022693485_04465 or CLOINNGCF_022693485_10705 or CLOINNGCF_022693485_18275. Rhea 17053, 17054; KEGG R01827; MetaNetX MNXR104715.
- Sedoheptulose 1,7-bisphosphate ⇌ Dihydroxyacetone phosphate + D-Erythrose 4-phosphate in the cytosol. Sedoheptulose 1,7-bisphosphate D-glyceraldehyde-3-phosphate-lyase (EC 4.1.2.13), encoded by CLOINNGCF_022693485_01985 or CLOINNGCF_022693485_03355 or CLOINNGCF_022693485_03680 or CLOINNGCF_022693485_05515 or CLOINNGCF_022693485_05570 or CLOINNGCF_022693485_22875. Rhea 30167, 30168; KEGG R01829; MetaNetX MNXR99461.
- D-Erythrose 4-phosphate + D-Xylulose 5-phosphate ⇌ D-Fructose 6-phosphate + Glyceraldehyde 3-phosphate in the cytosol. Transketolase (EC 2.2.1.1), encoded by CLOINNGCF_022693485_17040 or CLOINNGCF_022693485_17045 or CLOINNGCF_022693485_17995 or CLOINNGCF_022693485_18000 or (CLOINNGCF_022693485_17040 and CLOINNGCF_022693485_17045). Rhea 27626, 27627; KEGG R01830; MetaNetX MNXR104869.
- Alpha-D-Ribose 5-phosphate + D-Xylulose 5-phosphate ⇌ Glyceraldehyde 3-phosphate + Sedoheptulose 7-phosphate in the cytosol. Transketolase (EC 2.2.1.1), encoded by CLOINNGCF_022693485_17040 or CLOINNGCF_022693485_17045 or CLOINNGCF_022693485_17995 or CLOINNGCF_022693485_18000 or (CLOINNGCF_022693485_17040 and CLOINNGCF_022693485_17045). MetaNetX MNXR104868.
- ATP + Sedoheptulose 7-phosphate → ADP + H+ + Sedoheptulose 1,7-bisphosphate in the cytosol. Phosphofructokinase (s7p) (EC 2.7.1.11), encoded by CLOINNGCF_022693485_10970 or CLOINNGCF_022693485_12895. Rhea 31443, 31444; KEGG R01843; MetaNetX MNXR102510.
- 6-Phospho-D-gluconate + Nicotinamide adenine dinucleotide phosphate → CO2 + Nicotinamide adenine dinucleotide phosphate - reduced + D-Ribulose 5-phosphate in the cytosol. Phosphogluconate dehydrogenase (EC 1.1.1.351, 1.1.1.44), encoded by CLOINNGCF_022693485_20335 or CLOINNGCF_022693485_23275. Rhea 10116, 10117; KEGG R01528; MetaNetX MNXR100389.
- D-Ribulose 5-phosphate ⇌ D-Xylulose 5-phosphate in the cytosol. Ribulose 5-phosphate 3-epimerase (EC 5.1.3.1), encoded by CLOINNGCF_022693485_02080 or CLOINNGCF_022693485_03735 or CLOINNGCF_022693485_11835 or CLOINNGCF_022693485_23360. Rhea 13677, 13678; KEGG R01529; MetaNetX MNXR104083.
- Alpha-D-Ribose 5-phosphate ⇌ D-Ribulose 5-phosphate in the cytosol. Ribose-5-phosphate isomerase (EC 5.3.1.6), encoded by CLOINNGCF_022693485_00565 or CLOINNGCF_022693485_01255 or CLOINNGCF_022693485_08255 or CLOINNGCF_022693485_09425 or CLOINNGCF_022693485_20345. MetaNetX MNXR104084.
- D-Glucose 6-phosphate ⇌ Beta D glucose 6 phosphate in the cytosol. Glucose 6 phosphate isomerase (EC 5.1.3.15, 5.3.1.9), encoded by CLOINNGCF_022693485_12015. MetaNetX MNXR99909.
- Beta D glucose 6 phosphate + Nicotinamide adenine dinucleotide phosphate → 6-phospho-D-glucono-1,5-lactone + H+ + Nicotinamide adenine dinucleotide phosphate - reduced in the cytosol. Beta-D-Glucose-6-phosphate NADP+ 1-oxoreductase (EC 1.1.1.363, 1.1.1.49), encoded by CLOINNGCF_022693485_20340. KEGG R02736; MetaNetX MNXR99903.